Cardiolipin Biosynthesis CL(22:6(4Z,7Z,10Z,13Z,16Z,19Z)/18:0/16:0/14:0) (SMP0319585)

Organism: Mus musculus
Category: Metabolite Pathway / Metabolic

Description
Cardiolipin (CL) is an important component of the inner mitochondrial membrane where it constitutes about 20% of the total lipid composition. It is essential for the optimal function of numerous enzymes that are involved in mitochondrial energy metabolism (Wikipedia). Cardiolipin biosynthesis occurs mainly in the mitochondria, but there also exists an alternative synthesis route for CDP-diacylglycerol that takes place in the endoplasmic reticulum. This second route may supplement this pathway. All membrane-localized enzymes are coloured dark green in the image. First, dihydroxyacetone phosphate (or glycerone phosphate) from glycolysis is used by the cytosolic enzyme glycerol-3-phosphate dehydrogenase [NAD(+)] to synthesize sn-glycerol 3-phosphate. Second, the mitochondrial outer membrane enzyme glycerol-3-phosphate acyltransferase esterifies an acyl-group to the sn-1 position of sn-glycerol 3-phosphate to form 1-acyl-sn-glycerol 3-phosphate (lysophosphatidic acid or LPA). Third, the enzyme 1-acyl-sn-glycerol-3-phosphate acyltransferase converts LPA into phosphatidic acid (PA or 1,2-diacyl-sn-glycerol 3-phosphate) by esterifying an acyl-group to the sn-2 position of the glycerol backbone. PA is then transferred to the inner mitochondrial membrane to continue cardiolipin synthesis. Fourth, magnesium-dependent phosphatidate cytidylyltransferase catalyzes the conversion of PA into CDP-diacylglycerol. Fifth, CDP-diacylglycerol--glycerol-3-phosphate 3-phosphatidyltransferase synthesizes phosphatidylglycerophosphate (PGP). Sixth, phosphatidylglycerophosphatase and protein-tyrosine phosphatase dephosphorylates PGP to form phosphatidylglycerol (PG). Last, cardiolipin synthase catalyzes the synthesis of cardiolipin by transferring a phosphatidyl group from a second CDP-diacylglycerol to PG. It requires a divalent metal cation cofactor.

Reactions among these elements
1. Dihydroxyacetone phosphate + NADH => Glycerol 3-phosphate + NAD; catalysed by Glycerol-3-phosphate dehydrogenase [NAD(+)], cytoplasmic (Gpd1)
2. Docosahexaenoyl-CoA + Glycerol 3-phosphate => Coenzyme A + LysoPA(22:6(4Z,7Z,10Z,13Z,16Z,19Z)/0:0); catalysed by Glycerol-3-phosphate acyltransferase (Gpam)
3. LysoPA(22:6(4Z,7Z,10Z,13Z,16Z,19Z)/0:0) + Stearoyl-CoA => PA(22:6(4Z,7Z,10Z,13Z,16Z,19Z)/18:0) + Coenzyme A; catalysed by 1-Acyl-sn-glycerol-3-phosphate acyltransferase epsilon (Agpat5)
4. Cytidine triphosphate + PA(22:6(4Z,7Z,10Z,13Z,16Z,19Z)/18:0) => Pyrophosphate + CDP-DG(22:6(4Z,7Z,10Z,13Z,16Z,19Z)/18:0); catalysed by Phosphatidate cytidylyltransferase 2 (Cds2)
5. CDP-DG(22:6(4Z,7Z,10Z,13Z,16Z,19Z)/18:0) + Glycerol 3-phosphate => PGP(22:6(4Z,7Z,10Z,13Z,16Z,19Z)/18:0) + Cytidine monophosphate; catalysed by CDP-diacylglycerol--glycerol-3-phosphate 3-phosphatidyltransferase, mitochondrial (Pgs1)

Proteins
Glycerol-3-phosphate dehydrogenase [NAD(+)], cytoplasmic (Gpd1, P13707); Glycerol-3-phosphate dehydrogenase [NAD(+)], cytoplasmic (Gpd1, Q5DTS5); 1-Acyl-sn-glycerol-3-phosphate acyltransferase epsilon (Agpat5, Q9D1E8); 1-acyl-sn-glycerol-3-phosphate acyltransferase epsilon (Agpat5, Q8CGN6); Phosphatidate cytidylyltransferase 2 (Cds2, Q99L43); Phosphatidate cytidylyltransferase 2 (Cds2, Q6NSU1); CDP-diacylglycerol--glycerol-3-phosphate 3-phosphatidyltransferase, mitochondrial (Pgs1, Q8BHF7); CDP-diacylglycerol--glycerol-3-phosphate 3-phosphatidyltransferase, mitochondrial (Pgs1, Q8R4R7); Phosphatidylglycerophosphatase and protein-tyrosine phosphatase 1 (Ptpmt1, Q66GT5); Phosphatidylglycerophosphatase and protein-tyrosine phosphatase 1 (Ptpmt1, Q9D622); Glycerol-3-phosphate acyltransferase; Cardiolipin synthase

Genes in the diagram
Gpam, Crls1

Metabolites
CDP-DG(16:0/14:0); CDP-DG(22:6(4Z,7Z,10Z,13Z,16Z,19Z)/18:0); Coenzyme A; Cytidine monophosphate; Cytidine triphosphate; Dihydroxyacetone phosphate; Docosahexaenoyl-CoA; Glycerol 3-phosphate; Hydrogen Ion; LysoPA(22:6(4Z,7Z,10Z,13Z,16Z,19Z)/0:0); NAD; NADH; PA(22:6(4Z,7Z,10Z,13Z,16Z,19Z)/18:0); PG(16:0/16:0); PGP(22:6(4Z,7Z,10Z,13Z,16Z,19Z)/18:0); Phosphate; Pyrophosphate; Stearoyl-CoA; Water

References
PMID 3027100, PMID 3755721, PMID 3015943, PMID 1721057, PMID 16682971, PMID 16141072